Glycerophospholipid metabolism in Escherichia coli str. K-12 substr. MG1655 (part 2 of 2)
Subsystem of eco_Lim_v2 (matthewmoore1/Limonene-Project), a genome-scale metabolic model of Escherichia coli str. K-12 substr. MG1655. It holds 248 reactions and 26 genes.
The model file names no subsystems; reactions are grouped by the subsystem or pathway that their identifiers have in BiGG, VMH, KEGG or MetaCyc, so a group may be only a fragment of its pathway.

reaction | equation | compartment | EC | gene rule | PMID
ALPATE160pp: apolipoprotein N-acyltransferase (phosphatidylethanolamine, periplasm) | applipoprotein + phosphatidylethanolamine (dihexadecanoyl, n-C16:0) -> 2-Acyl-sn-glycero-3-phosphoethanolamine (n-C16:0) + lipoprotein | periplasm | - | lnt [b0657] and lpp [b1677] | -
ALR4x: aldose reductase (acetol) | Acetol + H+ + Nicotinamide adenine dinucleotide - reduced -> (R)-Propane-1,2-diol + Nicotinamide adenine dinucleotide | cytoplasm | - | gldA [b3945] | -
GPDDA1: Glycerophosphodiester phosphodiesterase (Glycerophosphocholine) | sn-Glycero-3-phosphocholine + H2O -> Choline + Glycerol 3-phosphate + H+ | cytoplasm | 3.1.4.2, 3.1.4.46 | ugpQ [b3449] | -
GPDDA1pp: Glycerophosphodiester phosphodiesterase (Glycerophosphocholine) | sn-Glycero-3-phosphocholine + H2O -> Choline + Glycerol 3-phosphate + H+ | periplasm | 3.1.4.2, 3.1.4.46 | glpQ [b2239] | -
GPDDA3: Glycerophosphodiester phosphodiesterase (Glycerophosphoserine) | Glycerophosphoserine + H2O -> Glycerol 3-phosphate + H+ + L-Serine | cytoplasm | 3.1.4.46 | ugpQ [b3449] | -
GPDDA3pp: Glycerophosphodiester phosphodiesterase (Glycerophosphoserine) | Glycerophosphoserine + H2O -> Glycerol 3-phosphate + H+ + L-Serine | periplasm | 3.1.4.46 | glpQ [b2239] | -
GPDDA5: Glycerophosphodiester phosphodiesterase (Glycerophosphoinositol) | sn-Glycero-3-phospho-1-inositol + H2O -> Glycerol 3-phosphate + H+ + myo-Inositol | cytoplasm | 3.1.4.44 | ugpQ [b3449] | -
GPDDA5pp: Glycerophosphodiester phosphodiesterase (Glycerophosphoinositol) | sn-Glycero-3-phospho-1-inositol + H2O -> Glycerol 3-phosphate + H+ + myo-Inositol | periplasm | 3.1.4.44 | glpQ [b2239] | -
LPLIPAL2A120: Lysophospholipase L2 (2-acylglycerophosphotidate, n-C12:0) | 2-dodecanoyl-sn-glycerol 3-phosphate + H2O -> Dodecanoate (n-C12:0) + Glycerol 3-phosphate + 2 H+ | cytoplasm | 3.1.1.5 | pldB [b3825] | -
LPLIPAL2A140: Lysophospholipase L2 (2-acylglycerophosphotidate, n-C14:0) | 2-tetradecanoyl-sn-glycerol 3-phosphate + H2O -> Glycerol 3-phosphate + 2 H+ + tetradecanoate (n-C14:0) | cytoplasm | 3.1.1.5 | pldB [b3825] | -
LPLIPAL2A141: Lysophospholipase L2 (2-acylglycerophosphotidate, n-C14:1) | 2-tetradec-7-enoyl-sn-glycerol 3-phosphate + H2O -> Glycerol 3-phosphate + 2 H+ + tetradecenoate (n-C14:1) | cytoplasm | 3.1.1.5 | pldB [b3825] | -
LPLIPAL2A160: Lysophospholipase L2 (2-acylglycerophosphotidate, n-C16:0) | 2-hexadecanoyl-sn-glycerol 3-phosphate + H2O -> Glycerol 3-phosphate + 2 H+ + Hexadecanoate (n-C16:0) | cytoplasm | 3.1.1.5 | pldB [b3825] | -
LPLIPAL2A161: Lysophospholipase L2 (2-acylglycerophosphotidate, n-C16:1) | 2-hexadec-9-enoyl-sn-glycerol 3-phosphate + H2O -> Glycerol 3-phosphate + 2 H+ + Hexadecenoate (n-C16:1) | cytoplasm | - | pldB [b3825] | -
LPLIPAL2A180: Lysophospholipase L2 (2-acylglycerophosphotidate, n-C18:0) | 2-octadecanoyl-sn-glycerol 3-phosphate + H2O -> Glycerol 3-phosphate + 2 H+ + octadecanoate (n-C18:0) | cytoplasm | 3.1.1.5 | pldB [b3825] | -
LPLIPAL2A181: Lysophospholipase L2 (2-acylglycerophosphotidate, n-C18:1) | 2-octadec-11-enoyl-sn-glycerol 3-phosphate + H2O -> Glycerol 3-phosphate + 2 H+ + octadecenoate (n-C18:1) | cytoplasm | - | pldB [b3825] | -
LPLIPAL2E120: Lysophospholipase L2 (2-acylglycerophosphoethanolamine, n-C12:0) | 2-Acyl-sn-glycero-3-phosphoethanolamine (n-C12:0) + H2O -> Dodecanoate (n-C12:0) + sn-Glycero-3-phosphoethanolamine + H+ | cytoplasm | - | pldB [b3825] | -
LPLIPAL2E140: Lysophospholipase L2 (2-acylglycerophosphoethanolamine, n-C14:0) | 2-Acyl-sn-glycero-3-phosphoethanolamine (n-C14:0) + H2O -> sn-Glycero-3-phosphoethanolamine + H+ + tetradecanoate (n-C14:0) | cytoplasm | - | pldB [b3825] | -
LPLIPAL2E141: Lysophospholipase L2 (2-acylglycerophosphoethanolamine, n-C14:1) | 2-Acyl-sn-glycero-3-phosphoethanolamine (n-C14:1) + H2O -> sn-Glycero-3-phosphoethanolamine + H+ + tetradecenoate (n-C14:1) | cytoplasm | - | pldB [b3825] | -
LPLIPAL2E160: Lysophospholipase L2 (2-acylglycerophosphoethanolamine, n-C16:0) | 2-Acyl-sn-glycero-3-phosphoethanolamine (n-C16:0) + H2O -> sn-Glycero-3-phosphoethanolamine + H+ + Hexadecanoate (n-C16:0) | cytoplasm | 3.1.1.5 | pldB [b3825] | -
LPLIPAL2E161: Lysophospholipase L2 (2-acylglycerophosphoethanolamine, n-C16:1) | 2-Acyl-sn-glycero-3-phosphoethanolamine (n-C16:1) + H2O -> sn-Glycero-3-phosphoethanolamine + H+ + Hexadecenoate (n-C16:1) | cytoplasm | - | pldB [b3825] | -
LPLIPAL2E180: Lysophospholipase L2 (2-acylglycerophosphoethanolamine, n-C18:0) | 2-Acyl-sn-glycero-3-phosphoethanolamine (n-C18:0) + H2O -> sn-Glycero-3-phosphoethanolamine + H+ + octadecanoate (n-C18:0) | cytoplasm | 3.1.1.5 | pldB [b3825] | -
LPLIPAL2E181: Lysophospholipase L2 (2-acylglycerophosphoethanolamine, n-C18:1) | 2-Acyl-sn-glycero-3-phosphoethanolamine (n-C18:1) + H2O -> sn-Glycero-3-phosphoethanolamine + H+ + octadecenoate (n-C18:1) | cytoplasm | - | pldB [b3825] | -
LPLIPAL2G120: Lysophospholipase L2 (2-acylglycerophosphoglycerol, n-C12:0) | 2-Acyl-sn-glycero-3-phosphoglycerol (n-C12:0) + H2O -> Dodecanoate (n-C12:0) + Glycerophosphoglycerol + H+ | cytoplasm | - | pldB [b3825] | -
LPLIPAL2G140: Lysophospholipase L2 (2-acylglycerophosphoglycerol, n-C14:0) | 2-Acyl-sn-glycero-3-phosphoglycerol (n-C14:0) + H2O -> Glycerophosphoglycerol + H+ + tetradecanoate (n-C14:0) | cytoplasm | - | pldB [b3825] | -
LPLIPAL2G141: Lysophospholipase L2 (2-acylglycerophosphoglycerol, n-C14:1) | 2-Acyl-sn-glycero-3-phosphoglycerol (n-C14:1) + H2O -> Glycerophosphoglycerol + H+ + tetradecenoate (n-C14:1) | cytoplasm | - | pldB [b3825] | -
LPLIPAL2G160: Lysophospholipase L2 (2-acylglycerophosphoglycerol, n-C16:0) | 2-Acyl-sn-glycero-3-phosphoglycerol (n-C16:0) + H2O -> Glycerophosphoglycerol + H+ + Hexadecanoate (n-C16:0) | cytoplasm | - | pldB [b3825] | -
LPLIPAL2G161: Lysophospholipase L2 (2-acylglycerophosphoglycerol, n-C16:1) | 2-Acyl-sn-glycero-3-phosphoglycerol (n-C16:1) + H2O -> Glycerophosphoglycerol + H+ + Hexadecenoate (n-C16:1) | cytoplasm | - | pldB [b3825] | -
LPLIPAL2G180: Lysophospholipase L2 (2-acylglycerophosphoglycerol, n-C18:0) | 2-Acyl-sn-glycero-3-phosphoglycerol (n-C18:0) + H2O -> Glycerophosphoglycerol + H+ + octadecanoate (n-C18:0) | cytoplasm | - | pldB [b3825] | -
LPLIPAL2G181: Lysophospholipase L2 (2-acylglycerophosphoglycerol, n-C18:1) | 2-Acyl-sn-glycero-3-phosphoglycerol (n-C18:1) + H2O -> Glycerophosphoglycerol + H+ + octadecenoate (n-C18:1) | cytoplasm | - | pldB [b3825] | -
PGPP120pp: phosphatidylglycerol phosphate phosphatase (periplasm, n-C14:0) | H2O + Phosphatidylglycerophosphate (didodecanoyl, n-C12:0) -> Phosphatidylglycerol (didodecanoyl, n-C12:0) + Phosphate | periplasm | 3.1.3.27 | pgpA [b0418] or pgpB [b1278] | -
CLPNS120pp: cardiolipin synthase (periplasmic, n-C12:0) | 2 Phosphatidylglycerol (didodecanoyl, n-C12:0) <-> cardiolipin (tetradodecanoyl, n-C12:0) + Glycerol | periplasm | - | clsB [b0789] or clsA [b1249] | -
CLPNH120pp: cardiolipin hydrolase (periplasm, n-C12:0) | cardiolipin (tetradodecanoyl, n-C12:0) + H2O -> H+ + 1,2-didodecanoyl-sn-glycerol 3-phosphate + Phosphatidylglycerol (didodecanoyl, n-C12:0) | periplasm | - | - | -
PAPA120pp: Phosphatidate phosphatase (periplasmic, n-C12:0) | H2O + 1,2-didodecanoyl-sn-glycerol 3-phosphate -> 1,2-Diacyl-sn-glycerol (didodecanoyl, n-C12:0) + Phosphate | periplasm | - | pgpB [b1278] | -
PLIPA1A120pp: Phospholipase A1 (phosphatidate, n-C12:0) (periplasm) | H2O + 1,2-didodecanoyl-sn-glycerol 3-phosphate -> 2-dodecanoyl-sn-glycerol 3-phosphate + Dodecanoate (n-C12:0) | periplasm | 3.1.1.32 | pldA [b3821] | -
PLIPA2A120pp: Phospholipase A2 (phosphatidate, n-C12:0) (periplasm) | H2O + 1,2-didodecanoyl-sn-glycerol 3-phosphate -> 1-dodecanoyl-sn-glycerol 3-phosphate + Dodecanoate (n-C12:0) + H+ | periplasm | 3.1.1.4 | pldA [b3821] | -
LPLIPAL1A120pp: Lysophospholipase L1 (2-acylglycerophosphotidate, n-C12:0) (periplasm) | 1-dodecanoyl-sn-glycerol 3-phosphate + H2O -> Dodecanoate (n-C12:0) + Glycerol 3-phosphate + H+ | periplasm | 3.1.1.5 | tesA [b0494] | -
PLIPA1G120pp: Phospholipase A1 (phosphatidylglycerol, n-C12:0) (periplasm) | H2O + Phosphatidylglycerol (didodecanoyl, n-C12:0) -> 2-Acyl-sn-glycero-3-phosphoglycerol (n-C12:0) + Dodecanoate (n-C12:0) + H+ | periplasm | - | pldA [b3821] | -
PLIPA2G120pp: Phospholipase A2 (phosphatidylglycerol, n-C12:0) (periplasm) | H2O + Phosphatidylglycerol (didodecanoyl, n-C12:0) -> 1-Acyl-sn-glycero-3-phosphoglycerol (n-C12:0) + Dodecanoate (n-C12:0) + H+ | periplasm | - | pldA [b3821] | -
LPLIPAL1G120pp: Lysophospholipase L1 (2-acylglycerophosphoglycerol, n-C12:0) (periplasm) | 1-Acyl-sn-glycero-3-phosphoglycerol (n-C12:0) + H2O -> Dodecanoate (n-C12:0) + Glycerophosphoglycerol + H+ | periplasm | - | tesA [b0494] | -
GPDDA4pp: Glycerophosphodiester phosphodiesterase (Glycerophosphoglycerol) | Glycerophosphoglycerol + H2O -> Glycerol 3-phosphate + Glycerol + H+ | periplasm | 3.1.4.46 | glpQ [b2239] | -
CLPNS140pp: cardiolipin synthase (periplasmic, n-C14:0) | 2 Phosphatidylglycerol (ditetradecanoyl, n-C14:0) <-> cardiolipin (tetratetradecanoyl, n-C14:0) + Glycerol | periplasm | - | clsA [b1249] or clsB [b0789] | -
CLPNH140pp: cardiolipin hydrolase (periplasm, n-C14:0) | cardiolipin (tetratetradecanoyl, n-C14:0) + H2O -> H+ + 1,2-ditetradecanoyl-sn-glycerol 3-phosphate + Phosphatidylglycerol (ditetradecanoyl, n-C14:0) | periplasm | - | - | -
PAPA140pp: Phosphatidate phosphatase (periplasmic, n-C14:0) | H2O + 1,2-ditetradecanoyl-sn-glycerol 3-phosphate -> 1,2-Diacyl-sn-glycerol (ditetradecanoyl, n-C14:0) + Phosphate | periplasm | - | pgpB [b1278] | -
PLIPA1A140pp: Phospholipase A1 (phosphatidate, n-C14:0) (periplasm) | H2O + 1,2-ditetradecanoyl-sn-glycerol 3-phosphate -> 2-tetradecanoyl-sn-glycerol 3-phosphate + tetradecanoate (n-C14:0) | periplasm | 3.1.1.32 | pldA [b3821] | -
PLIPA2A140pp: Phospholipase A2 (phosphatidate, n-C14:0) (periplasm) | H2O + 1,2-ditetradecanoyl-sn-glycerol 3-phosphate -> 1-tetradecanoyl-sn-glycerol 3-phosphate + H+ + tetradecanoate (n-C14:0) | periplasm | 3.1.1.4 | pldA [b3821] | -
LPLIPAL1A140pp: Lysophospholipase L1 (2-acylglycerophosphotidate, n-C14:0) (periplasm) | 1-tetradecanoyl-sn-glycerol 3-phosphate + H2O -> Glycerol 3-phosphate + H+ + tetradecanoate (n-C14:0) | periplasm | 3.1.1.5 | tesA [b0494] | -
PLIPA1G140pp: Phospholipase A1 (phosphatidylglycerol, n-C14:0) (periplasm) | H2O + Phosphatidylglycerol (ditetradecanoyl, n-C14:0) -> 2-Acyl-sn-glycero-3-phosphoglycerol (n-C14:0) + H+ + tetradecanoate (n-C14:0) | periplasm | - | pldA [b3821] | -
PLIPA2G140pp: Phospholipase A2 (phosphatidylglycerol, n-C14:0) (periplasm) | H2O + Phosphatidylglycerol (ditetradecanoyl, n-C14:0) -> 1-Acyl-sn-glycero-3-phosphoglycerol (n-C14:0) + H+ + tetradecanoate (n-C14:0) | periplasm | - | pldA [b3821] | -
LPLIPAL1G140pp: Lysophospholipase L1 (2-acylglycerophosphoglycerol, n-C14:0) (periplasm) | 1-Acyl-sn-glycero-3-phosphoglycerol (n-C14:0) + H2O -> Glycerophosphoglycerol + H+ + tetradecanoate (n-C14:0) | periplasm | - | tesA [b0494] | -
CLPNS141pp: cardiolipin synthase (periplasmic, n-C14:1) | 2 Phosphatidylglycerol (ditetradec-7-enoyl, n-C14:1) <-> cardiolipin (tetratetradec-7-enoyl, n-C14:1) + Glycerol | periplasm | - | clsB [b0789] or clsA [b1249] | -
CLPNH141pp: cardiolipin hydrolase (periplasm, n-C14:1) | cardiolipin (tetratetradec-7-enoyl, n-C14:1) + H2O -> H+ + 1,2-ditetradec-7-enoyl-sn-glycerol 3-phosphate + Phosphatidylglycerol (ditetradec-7-enoyl, n-C14:1) | periplasm | - | - | -
PAPA141pp: Phosphatidate phosphatase (periplasmic, n-C14:1) | H2O + 1,2-ditetradec-7-enoyl-sn-glycerol 3-phosphate -> 1,2-Diacyl-sn-glycerol (ditetradec-7-enoyl, n-C14:1) + Phosphate | periplasm | - | pgpB [b1278] | -
PLIPA1A141pp: Phospholipase A1 (phosphatidate, n-C14:1) (periplasm) | H2O + 1,2-ditetradec-7-enoyl-sn-glycerol 3-phosphate -> 2-tetradec-7-enoyl-sn-glycerol 3-phosphate + tetradecenoate (n-C14:1) | periplasm | 3.1.1.32 | pldA [b3821] | -
PLIPA2A141pp: Phospholipase A2 (phosphatidate, n-C14:1) (periplasm) | H2O + 1,2-ditetradec-7-enoyl-sn-glycerol 3-phosphate -> 1-tetradec-7-enoyl-sn-glycerol 3-phosphate + H+ + tetradecenoate (n-C14:1) | periplasm | 3.1.1.4 | pldA [b3821] | -
LPLIPAL1A141pp: Lysophospholipase L1 (2-acylglycerophosphotidate, n-C14:1) (periplasm) | 1-tetradec-7-enoyl-sn-glycerol 3-phosphate + H2O -> Glycerol 3-phosphate + H+ + tetradecenoate (n-C14:1) | periplasm | 3.1.1.5 | tesA [b0494] | -
PLIPA1G141pp: Phospholipase A1 (phosphatidylglycerol, n-C14:1) (periplasm) | H2O + Phosphatidylglycerol (ditetradec-7-enoyl, n-C14:1) -> 2-Acyl-sn-glycero-3-phosphoglycerol (n-C14:1) + H+ + tetradecenoate (n-C14:1) | periplasm | - | pldA [b3821] | -
PLIPA2G141pp: Phospholipase A2 (phosphatidylglycerol, n-C14:1) (periplasm) | H2O + Phosphatidylglycerol (ditetradec-7-enoyl, n-C14:1) -> 1-Acyl-sn-glycero-3-phosphoglycerol (n-C14:1) + H+ + tetradecenoate (n-C14:1) | periplasm | - | pldA [b3821] | -
LPLIPAL1G141pp: Lysophospholipase L1 (2-acylglycerophosphoglycerol, n-C14:1) (periplasm) | 1-Acyl-sn-glycero-3-phosphoglycerol (n-C14:1) + H2O -> Glycerophosphoglycerol + H+ + tetradecenoate (n-C14:1) | periplasm | - | tesA [b0494] | -
CLPNS160pp: cardiolipin synthase (periplasmic, n-C16:0) | 2 Phosphatidylglycerol (dihexadecanoyl, n-C16:0) <-> cardiolipin (tetrahexadecanoyl, n-C16:0) + Glycerol | periplasm | - | clsB [b0789] or clsA [b1249] | -
CLPNH160pp: cardiolipin hydrolase (periplasm, n-C16:0) | cardiolipin (tetrahexadecanoyl, n-C16:0) + H2O -> H+ + 1,2-dihexadecanoyl-sn-glycerol 3-phosphate + Phosphatidylglycerol (dihexadecanoyl, n-C16:0) | periplasm | - | - | -
PAPA160pp: Phosphatidate phosphatase (periplasmic, n-C16:0) | H2O + 1,2-dihexadecanoyl-sn-glycerol 3-phosphate -> 1,2-Diacyl-sn-glycerol (dihexadecanoyl, n-C16:0) + Phosphate | periplasm | 3.1.3.4 | pgpB [b1278] | -
PLIPA1A160pp: Phospholipase A1 (phosphatidate, n-C16:0) (periplasm) | H2O + 1,2-dihexadecanoyl-sn-glycerol 3-phosphate -> 2-hexadecanoyl-sn-glycerol 3-phosphate + Hexadecanoate (n-C16:0) | periplasm | 3.1.1.32 | pldA [b3821] | -
PLIPA2A160pp: Phospholipase A2 (phosphatidate, n-C16:0) (periplasm) | H2O + 1,2-dihexadecanoyl-sn-glycerol 3-phosphate -> 1-hexadecanoyl-sn-glycerol 3-phosphate + H+ + Hexadecanoate (n-C16:0) | periplasm | 3.1.1.4 | pldA [b3821] | -
LPLIPAL1A160pp: Lysophospholipase L1 (2-acylglycerophosphotidate, n-C16:0) (periplasm) | 1-hexadecanoyl-sn-glycerol 3-phosphate + H2O -> Glycerol 3-phosphate + H+ + Hexadecanoate (n-C16:0) | periplasm | 3.1.1.5 | tesA [b0494] | -
ALPATG160pp: apolipoprotein N-acyltransferase (phosphatidylglycerol, periplasm) | applipoprotein + Phosphatidylglycerol (dihexadecanoyl, n-C16:0) -> 2-Acyl-sn-glycero-3-phosphoglycerol (n-C16:0) + lipoprotein | periplasm | - | lnt [b0657] and lpp [b1677] | -
PLIPA1G160pp: Phospholipase A1 (phosphatidylglycerol, n-C16:0) (periplasm) | H2O + Phosphatidylglycerol (dihexadecanoyl, n-C16:0) -> 2-Acyl-sn-glycero-3-phosphoglycerol (n-C16:0) + H+ + Hexadecanoate (n-C16:0) | periplasm | - | pldA [b3821] | -
PLIPA2G160pp: Phospholipase A2 (phosphatidylglycerol, n-C16:0) (periplasm) | H2O + Phosphatidylglycerol (dihexadecanoyl, n-C16:0) -> 1-Acyl-sn-glycero-3-phosphoglycerol (n-C16:0) + H+ + Hexadecanoate (n-C16:0) | periplasm | - | pldA [b3821] | -
LPLIPAL1G160pp: Lysophospholipase L1 (2-acylglycerophosphoglycerol, n-C16:0) (periplasm) | 1-Acyl-sn-glycero-3-phosphoglycerol (n-C16:0) + H2O -> Glycerophosphoglycerol + H+ + Hexadecanoate (n-C16:0) | periplasm | - | tesA [b0494] | -
CLPNS161pp: cardiolipin synthase (periplasmic, n-C16:1) | 2 Phosphatidylglycerol (dihexadec-9-enoyl, n-C16:1) <-> cardiolipin (tetrahexadec-9-enoyl, n-C16:1) + Glycerol | periplasm | - | clsA [b1249] or clsB [b0789] | -
CLPNH161pp: cardiolipin hydrolase (periplasm, n-C16:1) | cardiolipin (tetrahexadec-9-enoyl, n-C16:1) + H2O -> H+ + 1,2-dihexadec-9-enoyl-sn-glycerol 3-phosphate + Phosphatidylglycerol (dihexadec-9-enoyl, n-C16:1) | periplasm | - | - | -
PAPA161pp: Phosphatidate phosphatase (periplasmic, n-C16:1) | H2O + 1,2-dihexadec-9-enoyl-sn-glycerol 3-phosphate -> 1,2-Diacyl-sn-glycerol (dihexadec-9-enoyl, n-C16:1) + Phosphate | periplasm | - | pgpB [b1278] | -
PLIPA1A161pp: Phospholipase A1 (phosphatidate, n-C16:1) (periplasm) | H2O + 1,2-dihexadec-9-enoyl-sn-glycerol 3-phosphate -> 2-hexadec-9-enoyl-sn-glycerol 3-phosphate + Hexadecenoate (n-C16:1) | periplasm | - | pldA [b3821] | -
PLIPA2A161pp: Phospholipase A2 (phosphatidate, n-C16:1) (periplasm) | H2O + 1,2-dihexadec-9-enoyl-sn-glycerol 3-phosphate -> 1-hexadec-9-enoyl-sn-glycerol 3-phosphate + H+ + Hexadecenoate (n-C16:1) | periplasm | - | pldA [b3821] | -
LPLIPAL1A161pp: Lysophospholipase L1 (2-acylglycerophosphotidate, n-C16:1) (periplasm) | 1-hexadec-9-enoyl-sn-glycerol 3-phosphate + H2O -> Glycerol 3-phosphate + H+ + Hexadecenoate (n-C16:1) | periplasm | - | tesA [b0494] | -
PLIPA1G161pp: Phospholipase A1 (phosphatidylglycerol, n-C16:1) (periplasm) | H2O + Phosphatidylglycerol (dihexadec-9-enoyl, n-C16:1) -> 2-Acyl-sn-glycero-3-phosphoglycerol (n-C16:1) + H+ + Hexadecenoate (n-C16:1) | periplasm | - | pldA [b3821] | -
PLIPA2G161pp: Phospholipase A2 (phosphatidylglycerol, n-C16:1) (periplasm) | H2O + Phosphatidylglycerol (dihexadec-9-enoyl, n-C16:1) -> 1-Acyl-sn-glycero-3-phosphoglycerol (n-C16:1) + H+ + Hexadecenoate (n-C16:1) | periplasm | - | pldA [b3821] | -
LPLIPAL1G161pp: Lysophospholipase L1 (2-acylglycerophosphoglycerol, n-C16:1) (periplasm) | 1-Acyl-sn-glycero-3-phosphoglycerol (n-C16:1) + H2O -> Glycerophosphoglycerol + H+ + Hexadecenoate (n-C16:1) | periplasm | - | tesA [b0494] | -
CLPNS180pp: cardiolipin synthase (periplasmic, n-C18:0) | 2 Phosphatidylglycerol (dioctadecanoyl, n-C18:0) <-> cardiolipin (tetraoctadecanoyl, n-C18:0) + Glycerol | periplasm | - | clsB [b0789] or clsA [b1249] | -
CLPNH180pp: cardiolipin hydrolase (periplasm, n-C18:0) | cardiolipin (tetraoctadecanoyl, n-C18:0) + H2O -> H+ + 1,2-dioctadecanoyl-sn-glycerol 3-phosphate + Phosphatidylglycerol (dioctadecanoyl, n-C18:0) | periplasm | - | - | -
PAPA180pp: Phosphatidate phosphatase (periplasmic, n-C18:0) | H2O + 1,2-dioctadecanoyl-sn-glycerol 3-phosphate -> 1,2-Diacyl-sn-glycerol (dioctadecanoyl, n-C18:0) + Phosphate | periplasm | - | pgpB [b1278] | -
PLIPA1A180pp: Phospholipase A1 (phosphatidate, n-C18:0) (periplasm) | H2O + 1,2-dioctadecanoyl-sn-glycerol 3-phosphate -> 2-octadecanoyl-sn-glycerol 3-phosphate + octadecanoate (n-C18:0) | periplasm | 3.1.1.32 | pldA [b3821] | -
PLIPA2A180pp: Phospholipase A2 (phosphatidate, n-C18:0) (periplasm) | H2O + 1,2-dioctadecanoyl-sn-glycerol 3-phosphate -> 1-octadecanoyl-sn-glycerol 3-phosphate + H+ + octadecanoate (n-C18:0) | periplasm | 3.1.1.4 | pldA [b3821] | -
LPLIPAL1A180pp: Lysophospholipase L1 (2-acylglycerophosphotidate, n-C18:0) (periplasm) | 1-octadecanoyl-sn-glycerol 3-phosphate + H2O -> Glycerol 3-phosphate + H+ + octadecanoate (n-C18:0) | periplasm | 3.1.1.5 | tesA [b0494] | -
PLIPA1G180pp: Phospholipase A1 (phosphatidylglycerol, n-C18:0) (periplasm) | H2O + Phosphatidylglycerol (dioctadecanoyl, n-C18:0) -> 2-Acyl-sn-glycero-3-phosphoglycerol (n-C18:0) + H+ + octadecanoate (n-C18:0) | periplasm | - | pldA [b3821] | -
PLIPA2G180pp: Phospholipase A2 (phosphatidylglycerol, n-C18:0) (periplasm) | H2O + Phosphatidylglycerol (dioctadecanoyl, n-C18:0) -> 1-Acyl-sn-glycero-3-phosphoglycerol (n-C18:0) + H+ + octadecanoate (n-C18:0) | periplasm | - | pldA [b3821] | -
LPLIPAL1G180pp: Lysophospholipase L1 (2-acylglycerophosphoglycerol, n-C18:0) (periplasm) | 1-Acyl-sn-glycero-3-phosphoglycerol (n-C18:0) + H2O -> Glycerophosphoglycerol + H+ + octadecanoate (n-C18:0) | periplasm | - | tesA [b0494] | -
CLPNS181pp: cardiolipin synthase (periplasmic, n-C18:1) | 2 Phosphatidylglycerol (dioctadec-11-enoyl, n-C18:1) <-> cardiolipin (tetraoctadec-11-enoyl, n-C18:1) + Glycerol | periplasm | - | clsB [b0789] or clsA [b1249] | -
CLPNH181pp: cardiolipin hydrolase (periplasm, n-C18:1) | cardiolipin (tetraoctadec-11-enoyl, n-C18:1) + H2O -> H+ + 1,2-dioctadec-11-enoyl-sn-glycerol 3-phosphate + Phosphatidylglycerol (dioctadec-11-enoyl, n-C18:1) | periplasm | - | - | -
PAPA181pp: Phosphatidate phosphatase (periplasmic, n-C18:1) | H2O + 1,2-dioctadec-11-enoyl-sn-glycerol 3-phosphate -> 1,2-Diacyl-sn-glycerol (dioctadec-11-enoyl, n-C18:1) + Phosphate | periplasm | - | pgpB [b1278] | -
PLIPA1A181pp: Phospholipase A1 (phosphatidate, n-C18:1) (periplasm) | H2O + 1,2-dioctadec-11-enoyl-sn-glycerol 3-phosphate -> 2-octadec-11-enoyl-sn-glycerol 3-phosphate + octadecenoate (n-C18:1) | periplasm | - | pldA [b3821] | -
PLIPA2A181pp: Phospholipase A2 (phosphatidate, n-C18:1) (periplasm) | H2O + 1,2-dioctadec-11-enoyl-sn-glycerol 3-phosphate -> 1-octadec-11-enoyl-sn-glycerol 3-phosphate + H+ + octadecenoate (n-C18:1) | periplasm | - | pldA [b3821] | -
LPLIPAL1A181pp: Lysophospholipase L1 (2-acylglycerophosphotidate, n-C18:1) (periplasm) | 1-octadec-11-enoyl-sn-glycerol 3-phosphate + H2O -> Glycerol 3-phosphate + H+ + octadecenoate (n-C18:1) | periplasm | - | tesA [b0494] | -
PLIPA1G181pp: Phospholipase A1 (phosphatidylglycerol, n-C18:1) (periplasm) | H2O + Phosphatidylglycerol (dioctadec-11-enoyl, n-C18:1) -> 2-Acyl-sn-glycero-3-phosphoglycerol (n-C18:1) + H+ + octadecenoate (n-C18:1) | periplasm | - | pldA [b3821] | -
PLIPA2G181pp: Phospholipase A2 (phosphatidylglycerol, n-C18:1) (periplasm) | H2O + Phosphatidylglycerol (dioctadec-11-enoyl, n-C18:1) -> 1-Acyl-sn-glycero-3-phosphoglycerol (n-C18:1) + H+ + octadecenoate (n-C18:1) | periplasm | - | pldA [b3821] | -
LPLIPAL1G181pp: Lysophospholipase L1 (2-acylglycerophosphoglycerol, n-C18:1) (periplasm) | 1-Acyl-sn-glycero-3-phosphoglycerol (n-C18:1) + H2O -> Glycerophosphoglycerol + H+ + octadecenoate (n-C18:1) | periplasm | - | tesA [b0494] | -
PGPP140pp: phosphatidylglycerol phosphate phosphatase (periplasm, n-C14:0) | H2O + Phosphatidylglycerophosphate (ditetradecanoyl, n-C14:0) -> Phosphatidylglycerol (ditetradecanoyl, n-C14:0) + Phosphate | periplasm | - | pgpA [b0418] or pgpB [b1278] | -
PGPP141pp: phosphatidylglycerol phosphate phosphatase (periplasm, n-C14:1) | H2O + Phosphatidylglycerophosphate (ditetradec-7-enoyl, n-C14:1) -> Phosphatidylglycerol (ditetradec-7-enoyl, n-C14:1) + Phosphate | periplasm | - | pgpA [b0418] or pgpB [b1278] | -
PGPP160pp: phosphatidylglycerol phosphate phosphatase (periplasm, n-C16:0) | H2O + Phosphatidylglycerophosphate (dihexadecanoyl, n-C16:0) -> Phosphatidylglycerol (dihexadecanoyl, n-C16:0) + Phosphate | periplasm | 3.1.3.27 | pgpA [b0418] or pgpB [b1278] | -
PGPP161pp: phosphatidylglycerol phosphate phosphatase (periplasm, n-C16:1) | H2O + Phosphatidylglycerophosphate (dihexadec-9-enoyl, n-C16:1) -> Phosphatidylglycerol (dihexadec-9-enoyl, n-C16:1) + Phosphate | periplasm | 3.1.3.27 | pgpA [b0418] or pgpB [b1278] | -
PGPP180pp: phosphatidylglycerol phosphate phosphatase (periplasm, n-C18:0) | H2O + Phosphatidylglycerophosphate (dioctadecanoyl, n-C18:0) -> Phosphatidylglycerol (dioctadecanoyl, n-C18:0) + Phosphate | periplasm | 3.1.3.27 | pgpA [b0418] or pgpB [b1278] | -
PGPP181pp: phosphatidylglycerol phosphate phosphatase (periplasm, n-C18:1) | H2O + Phosphatidylglycerophosphate (dioctadec-11-enoyl, n-C18:1) -> Phosphatidylglycerol (dioctadec-11-enoyl, n-C18:1) + Phosphate | periplasm | 3.1.3.27 | pgpA [b0418] or pgpB [b1278] | -
PLIPA1E120pp: Phospholipase A1 (phosphatidylethanolamine, n-C12:0) (periplasm) | H2O + phosphatidylethanolamine (didodecanoyl, n-C12:0) -> 2-Acyl-sn-glycero-3-phosphoethanolamine (n-C12:0) + Dodecanoate (n-C12:0) + H+ | periplasm | - | pldA [b3821] | -
PLIPA1E140pp: Phospholipase A1 (phosphatidylethanolamine, n-C14:0) (periplasm) | H2O + phosphatidylethanolamine (ditetradecanoyl, n-C14:0) -> 2-Acyl-sn-glycero-3-phosphoethanolamine (n-C14:0) + H+ + tetradecanoate (n-C14:0) | periplasm | - | pldA [b3821] | -
PLIPA1E141pp: Phospholipase A1 (phosphatidylethanolamine, n-C14:1) (periplasm) | H2O + phosphatidylethanolamine (ditetradec-7-enoyl, n-C14:1) -> 2-Acyl-sn-glycero-3-phosphoethanolamine (n-C14:1) + H+ + tetradecenoate (n-C14:1) | periplasm | - | pldA [b3821] | -
PLIPA1E160pp: Phospholipase A1 (phosphatidylethanolamine, n-C16:0) (periplasm) | H2O + phosphatidylethanolamine (dihexadecanoyl, n-C16:0) -> 2-Acyl-sn-glycero-3-phosphoethanolamine (n-C16:0) + H+ + Hexadecanoate (n-C16:0) | periplasm | 3.1.1.32 | pldA [b3821] | -
PLIPA1E161pp: Phospholipase A1 (phosphatidylethanolamine, n-C16:1) (periplasm) | H2O + phosphatidylethanolamine (dihexadec-9enoyl, n-C16:1) -> 2-Acyl-sn-glycero-3-phosphoethanolamine (n-C16:1) + H+ + Hexadecenoate (n-C16:1) | periplasm | - | pldA [b3821] | -
PLIPA1E180pp: Phospholipase A1 (phosphatidylethanolamine, n-C18:0) (periplasm) | H2O + phosphatidylethanolamine (dioctadecanoyl, n-C18:0) -> 2-Acyl-sn-glycero-3-phosphoethanolamine (n-C18:0) + H+ + octadecanoate (n-C18:0) | periplasm | 3.1.1.32 | pldA [b3821] | -
PLIPA1E181pp: Phospholipase A1 (phosphatidylethanolamine, n-C18:1) (periplasm) | H2O + phosphatidylethanolamine (dioctadec-11-enoyl, n-C18:1) -> 2-Acyl-sn-glycero-3-phosphoethanolamine (n-C18:1) + H+ + octadecenoate (n-C18:1) | periplasm | - | pldA [b3821] | -
PLIPA2E120pp: Phospholipase A2 (phosphatidylethanolamine, n-C12:0) (periplasm) | H2O + phosphatidylethanolamine (didodecanoyl, n-C12:0) -> 1-Acyl-sn-glycero-3-phosphoethanolamine (n-C12:0) + Dodecanoate (n-C12:0) + H+ | periplasm | - | pldA [b3821] | -
LPLIPAL1E120pp: Lysophospholipase L1 (2-acylglycerophosphoethanolamine, n-C12:0) (periplasm) | 1-Acyl-sn-glycero-3-phosphoethanolamine (n-C12:0) + H2O -> Dodecanoate (n-C12:0) + sn-Glycero-3-phosphoethanolamine + H+ | periplasm | - | tesA [b0494] | -
GPDDA2pp: Glycerophosphodiester phosphodiesterase (Glycerophosphoethanolamine) | sn-Glycero-3-phosphoethanolamine + H2O -> Ethanolamine + Glycerol 3-phosphate + H+ | periplasm | 3.1.4.2, 3.1.4.46 | glpQ [b2239] | -
PLIPA2E140pp: Phospholipase A2 (phosphatidylethanolamine, n-C14:0) (periplasm) | H2O + phosphatidylethanolamine (ditetradecanoyl, n-C14:0) -> 1-Acyl-sn-glycero-3-phosphoethanolamine (n-C14:0) + H+ + tetradecanoate (n-C14:0) | periplasm | - | pldA [b3821] | -
LPLIPAL1E140pp: Lysophospholipase L1 (2-acylglycerophosphoethanolamine, n-C14:0) (periplasm) | 1-Acyl-sn-glycero-3-phosphoethanolamine (n-C14:0) + H2O -> sn-Glycero-3-phosphoethanolamine + H+ + tetradecanoate (n-C14:0) | periplasm | - | tesA [b0494] | -
PLIPA2E141pp: Phospholipase A2 (phosphatidylethanolamine, n-C14:1) (periplasm) | H2O + phosphatidylethanolamine (ditetradec-7-enoyl, n-C14:1) -> 1-Acyl-sn-glycero-3-phosphoethanolamine (n-C14:1) + H+ + tetradecenoate (n-C14:1) | periplasm | - | pldA [b3821] | -
LPLIPAL1E141pp: Lysophospholipase L1 (2-acylglycerophosphoethanolamine, n-C14:1) (periplasm) | 1-Acyl-sn-glycero-3-phosphoethanolamine (n-C14:1) + H2O -> sn-Glycero-3-phosphoethanolamine + H+ + tetradecenoate (n-C14:1) | periplasm | - | tesA [b0494] | -
PLIPA2E160pp: Phospholipase A2 (phosphatidylethanolamine, n-C16:0) (periplasm) | H2O + phosphatidylethanolamine (dihexadecanoyl, n-C16:0) -> 1-Acyl-sn-glycero-3-phosphoethanolamine (n-C16:0) + H+ + Hexadecanoate (n-C16:0) | periplasm | - | pldA [b3821] | -
LPLIPAL1E160pp: Lysophospholipase L1 (2-acylglycerophosphoethanolamine, n-C16:0) (periplasm) | 1-Acyl-sn-glycero-3-phosphoethanolamine (n-C16:0) + H2O -> sn-Glycero-3-phosphoethanolamine + H+ + Hexadecanoate (n-C16:0) | periplasm | - | tesA [b0494] | -
PLIPA2E161pp: Phospholipase A2 (phosphatidylethanolamine, n-C16:1) (periplasm) | H2O + phosphatidylethanolamine (dihexadec-9enoyl, n-C16:1) -> 1-Acyl-sn-glycero-3-phosphoethanolamine (n-C16:1) + H+ + Hexadecenoate (n-C16:1) | periplasm | - | pldA [b3821] | -
LPLIPAL1E161pp: Lysophospholipase L1 (2-acylglycerophosphoethanolamine, n-C16:1) (periplasm) | 1-Acyl-sn-glycero-3-phosphoethanolamine (n-C16:1) + H2O -> sn-Glycero-3-phosphoethanolamine + H+ + Hexadecenoate (n-C16:1) | periplasm | - | tesA [b0494] | -
PLIPA2E180pp: Phospholipase A2 (phosphatidylethanolamine, n-C18:0) (periplasm) | H2O + phosphatidylethanolamine (dioctadecanoyl, n-C18:0) -> 1-Acyl-sn-glycero-3-phosphoethanolamine (n-C18:0) + H+ + octadecanoate (n-C18:0) | periplasm | - | pldA [b3821] | -
LPLIPAL1E180pp: Lysophospholipase L1 (2-acylglycerophosphoethanolamine, n-C18:0) (periplasm) | 1-Acyl-sn-glycero-3-phosphoethanolamine (n-C18:0) + H2O -> sn-Glycero-3-phosphoethanolamine + H+ + octadecanoate (n-C18:0) | periplasm | - | tesA [b0494] | -
PLIPA2E181pp: Phospholipase A2 (phosphatidylethanolamine, n-C18:1) (periplasm) | H2O + phosphatidylethanolamine (dioctadec-11-enoyl, n-C18:1) -> 1-Acyl-sn-glycero-3-phosphoethanolamine (n-C18:1) + H+ + octadecenoate (n-C18:1) | periplasm | - | pldA [b3821] | -
LPLIPAL1E181pp: Lysophospholipase L1 (2-acylglycerophosphoethanolamine, n-C18:1) (periplasm) | 1-Acyl-sn-glycero-3-phosphoethanolamine (n-C18:1) + H2O -> sn-Glycero-3-phosphoethanolamine + H+ + octadecenoate (n-C18:1) | periplasm | - | tesA [b0494] | -